1950469.0 (lanl/friendlyNets): Glycine, serine and threonine metabolism
Organism: Bacteroidales bacterium UBA2930
19 reactions and 29 genes.
The model file names no subsystems; reactions are grouped by the subsystem or pathway that their identifiers have in BiGG, VMH, KEGG or MetaCyc, so a group may be only a fragment of its pathway.

reaction | equation | compartment | EC | gene rule | PMID
ATP:L-aspartate 4-phosphotransferase | ATP + L-Aspartate ⇌ 4-Phospho-L-aspartate + ADP | cytosol | 2.7.2.4 | MDA3821410.1 or MDA3822485.1 | -
L-Aspartate-4-semialdehyde:NADP+ oxidoreductase (phosphorylating) | NADPH + H+ + 4-Phospho-L-aspartate → NADP + Phosphate + L-Aspartate4-semialdehyde | cytosol | 1.2.1.11 | MDA3821473.1 or MDA3822846.1 | -
O-phospho-L-serine phosphohydrolase | phosphoserine + H2O → Phosphate + L-Serine | cytosol | 3.1.3.3 | MDA3823340.1 | -
L-serine ammonia-lyase | L-Serine → NH3 + Pyruvate | cytosol | 4.2.1.13, 4.3.1.17, 4.3.1.19 | MDA3823943.1 and MDA3823943.1 | -
5,10-Methylenetetrahydrofolate:glycine hydroxymethyltransferase | H2O + Glycine + 5-10-Methylenetetrahydrofolate ⇌ Tetrahydrofolate + L-Serine | cytosol | 2.1.2.1 | MDA3821436.1 or MDA3824309.1 or MDA3821913.1 | -
L-serine hydro-lyase [adding 1-C-(indol-3-yl)glycerol 3-phosphate; L-tryptophan and glyceraldehyde-3-phosphate-forming] | L-Serine + Indoleglycerol phosphate → H2O + L-Tryptophan + Glyceraldehyde3-phosphate | cytosol | 4.2.1.20 | MDA3823157.1 and MDA3823156.1 | -
S-aminomethyldihydrolipoylprotein:(6S)-tetrahydrofolate aminomethyltransferase (ammonia-forming) | Tetrahydrofolate + S-Aminomethyldihydrolipoylprotein → NH3 + 5-10-Methylenetetrahydrofolate + Dihydrolipolprotein | cytosol | 2.1.2.10 | MDA3822613.1 | -
dihydrolipoylprotein:NAD+ oxidoreductase | Dihydrolipolprotein + NAD ⇌ Lipoylprotein + NADH + H+ | cytosol | 1.8.1.4 | MDA3822126.1 | -
glycine:lipoylprotein oxidoreductase (decarboxylating and acceptor-aminomethylating) | Glycine + H+ + Lipoylprotein → S-Aminomethyldihydrolipoylprotein + CO2 | cytosol | 1.4.4.2 | MDA3823714.1 or MDA3821599.1 or MDA3823447.1 | -
O-phospho-L-homoserine phosphate-lyase (adding water;L-threonine-forming) | O-Phospho-L-homoserine + H2O → Phosphate + L-Threonine | cytosol | 4.2.3.1, 4.2.99.2 | MDA3823918.1 | -
L-Threonine:NAD+ oxidoreductase | NAD + L-Threonine ⇌ L-2-Amino-acetoacetate + NADH + H+ | cytosol | 1.1.1.103 | MDA3821747.1 | -
L-threonine acetaldehyde-lyase (glycine-forming) | L-Threonine ⇌ Glycine + Acetaldehyde | cytosol | 4.1.2.5 | MDA3821038.1 | -
L-Allothreonine acetaldehyde-lyase | L-Allothreonine ⇌ Glycine + Acetaldehyde | cytosol | 4.1.2.48, 4.1.2.49, 4.1.2.5 | MDA3821038.1 | -
Acetyl-CoA:glycine C-acetyltransferase | Acetyl-CoA + Glycine → CoA + L-2-Amino-acetoacetate | cytosol | 2.3.1.29 | MDA3821746.1 | -
Succinyl-CoA:glycine C-succinyl-transferase(decarboxylating) | Glycine + H+ + Succinyl-CoA → CoA + CO2 + 5-Aminolevulinate | cytosol | 2.3.1.37 | - | -
3-Phospho-D-glycerate:NAD+ 2-oxidoreductase | NAD + 3-Phosphoglycerate ⇌ 3-Phosphonooxypyruvate + NADH + H+ | cytosol | 1.1.1.95 | MDA3823120.1 or MDA3823592.1 | -
3-Phosphoserine:2-oxoglutarate aminotransferase | 2-Oxoglutarate + phosphoserine ⇌ L-Glutamate + 3-Phosphonooxypyruvate | cytosol | 2.6.1.52 | MDA3823593.1 | -
L-cystathionine cysteine-lyase (deaminating; 2-oxobutanoate-forming) | Cystathionine + H2O → NH3 + L-Cysteine + 2-Oxobutyrate | cytosol | 4.4.1.1 | MDA3823041.1 | -
choline dehydrogenase | NAD + Choline ⇌ Betaine aldehyde + NADH + H+ | cytosol | 1.1.1.1 | MDA3821900.1 or MDA3821302.1 or MDA3823332.1 or MDA3824282.1 or MDA3822232.1 | -

Genes: MDA3823943.1, MDA3822126.1, MDA3821410.1, MDA3822485.1, MDA3821436.1, MDA3824309.1, MDA3821913.1, MDA3821473.1, MDA3822846.1, MDA3823340.1, MDA3823918.1, MDA3823714.1, MDA3821599.1, MDA3823447.1, MDA3823120.1, MDA3823592.1, MDA3822613.1, MDA3821747.1, MDA3823041.1, MDA3821038.1, MDA3821900.1, MDA3821302.1, MDA3823332.1, MDA3824282.1, MDA3822232.1, MDA3823157.1, MDA3823156.1, MDA3821746.1, MDA3823593.1